Biotin metabolism - Helicobacter pylori Rif1
KEGG pathway her00780
Organism: Helicobacter pylori Rif1 (Prokaryotes > Bacteria > Campylobacterota > Helicobacter)
Genes are placed on KEGG's reference pathway by orthology. The organism may not use every step.
Class: Metabolism > Metabolism of cofactors and vitamins

[Biotin biosynthesis, pimeloyl-ACP/CoA => biotin (module M00123, complete in this genome)]
1) Pimeloyl-[acyl-carrier protein] => 8-Amino-7-oxononanoate. Pimeloyl-[acyl-carrier protein] + L-Alanine <=> 8-Amino-7-oxononanoate + Acyl-carrier protein + CO2 (R10124, EC 2.3.1.47). Catalysed by 8-amino-7-oxononanoate synthase: C695_03095.
2) New starting compound: Pimeloyl-CoA => 8-Amino-7-oxononanoate. Pimeloyl-CoA + L-Alanine <=> 8-Amino-7-oxononanoate + CoA + CO2 (R03210, EC 2.3.1.47). Catalysed by 8-amino-7-oxononanoate synthase: C695_03095.
3) 8-Amino-7-oxononanoate => 7,8-Diaminononanoate. S-Adenosyl-L-methionine + 8-Amino-7-oxononanoate <=> S-Adenosyl-4-methylthio-2-oxobutanoate + 7,8-Diaminononanoate (R03231, EC 2.6.1.62). Catalysed by adenosylmethionine---8-amino-7-oxononanoate aminotransferase: C695_05030.
4) 7,8-Diaminononanoate => Dethiobiotin. ATP + 7,8-Diaminononanoate + CO2 <=> ADP + Orthophosphate + Dethiobiotin (R03182, EC 6.3.3.3). Catalysed by dethiobiotin synthetase: C695_00135.
5) Dethiobiotin => Biotin. Dethiobiotin + Sulfur donor + 2 S-Adenosyl-L-methionine + 2 e- + 2 H+ <=> Biotin + 2 L-Methionine + 2 5'-Deoxyadenosine (R01078, EC 2.8.1.6). Catalysed by biotin synthase: C695_07280.

[Pimeloyl-ACP biosynthesis, BioC-BioH pathway, malonyl-ACP => pimeloyl-ACP (module M00572, partly present)]
1) Malonyl-[acyl-carrier protein] => Malonyl-[acp] methyl ester. S-Adenosyl-L-methionine + Malonyl-[acyl-carrier protein] <=> S-Adenosyl-L-homocysteine + Malonyl-[acp] methyl ester (R09543, EC 2.1.1.197). Catalysed by malonyl-CoA O-methyltransferase: C695_06490.
2) Malonyl-[acp] methyl ester => 3-Ketoglutaryl-[acp] methyl ester. Malonyl-[acp] methyl ester + Malonyl-[acyl-carrier protein] <=> 3-Ketoglutaryl-[acp] methyl ester + CO2 + Acyl-carrier protein (R10115, EC 2.3.1.179). Catalysed by 3-oxoacyl-[acyl-carrier-protein] synthase II: C695_02880.
3) 3-Ketoglutaryl-[acp] methyl ester => 3-Hydroxyglutaryl-[acp] methyl ester. 3-Ketoglutaryl-[acp] methyl ester + NADPH + H+ <=> 3-Hydroxyglutaryl-[acp] methyl ester + NADP+ (R10116, EC 1.1.1.100). Catalysed by 3-oxoacyl-[acyl-carrier protein] reductase: fabG (C695_02895).
4) 3-Hydroxyglutaryl-[acp] methyl ester => Enoylglutaryl-[acp] methyl ester. 3-Hydroxyglutaryl-[acp] methyl ester <=> Enoylglutaryl-[acp] methyl ester + H2O (R10117, EC 4.2.1.59). Catalysed by 3-hydroxyacyl-[acyl-carrier-protein] dehydratase: fabZ (C695_07110).
5) Enoylglutaryl-[acp] methyl ester => Glutaryl-[acp] methyl ester. Enoylglutaryl-[acp] methyl ester + NADPH + H+ <=> Glutaryl-[acp] methyl ester + NADP+ (R10118, EC 1.3.1.10). Catalysed by enoyl-[acyl-carrier protein] reductase I: C695_00970.
6) Glutaryl-[acp] methyl ester => 3-Ketopimeloyl-[acp] methyl ester. Glutaryl-[acp] methyl ester + Malonyl-[acyl-carrier protein] <=> 3-Ketopimeloyl-[acp] methyl ester + CO2 + Acyl-carrier protein (R10119, EC 2.3.1.179). Catalysed by 3-oxoacyl-[acyl-carrier-protein] synthase II: C695_02880.
7) 3-Ketopimeloyl-[acp] methyl ester => 3-Hydroxypimeloyl-[acp] methyl ester. 3-Ketopimeloyl-[acp] methyl ester + NADPH + H+ <=> 3-Hydroxypimeloyl-[acp] methyl ester + NADP+ (R10120, EC 1.1.1.100). Catalysed by 3-oxoacyl-[acyl-carrier protein] reductase: fabG.
8) 3-Hydroxypimeloyl-[acp] methyl ester => Enoylpimeloyl-[acp] methyl ester. 3-Hydroxypimeloyl-[acp] methyl ester <=> Enoylpimeloyl-[acp] methyl ester + H2O (R10121, EC 4.2.1.59). Catalysed by 3-hydroxyacyl-[acyl-carrier-protein] dehydratase: fabZ.
9) Enoylpimeloyl-[acp] methyl ester => Pimeloyl-[acyl-carrier protein] methyl ester. Enoylpimeloyl-[acp] methyl ester + NADPH + H+ <=> Pimeloyl-[acyl-carrier protein] methyl ester + NADP+ (R10122, EC 1.3.1.10). Catalysed by enoyl-[acyl-carrier protein] reductase I: C695_00970.
10) Pimeloyl-[acyl-carrier protein] methyl ester => Pimeloyl-[acyl-carrier protein]. Reaction R09725. No gene is listed for this step.

[Further reactions]
8-Amino-7-(carboxyamino)nonanoate => Dethiobiotin. 8-Amino-7-(carboxyamino)nonanoate + ATP <=> Dethiobiotin + ADP + Orthophosphate (R12934, EC 6.3.3.3). Catalysed by dethiobiotin synthetase: C695_00135.
Biotin => Biotinyl-5'-AMP. ATP + Biotin <=> Diphosphate + Biotinyl-5'-AMP (R01074, EC 6.3.4.15). Catalysed by BirA family transcriptional regulator, biotin operon repressor / biotin---[acetyl-CoA-carboxylase] ligase: C695_05885.
Biotinyl-5'-AMP => Holo-[carboxylase]. Biotinyl-5'-AMP + Apo-[carboxylase] <=> AMP + Holo-[carboxylase] (R05145, EC 6.3.4.15). Catalysed by BirA family transcriptional regulator, biotin operon repressor / biotin---[acetyl-CoA-carboxylase] ligase: C695_05885.

[Modules complete in this genome]
Biotin biosynthesis, pimeloyl-ACP/CoA => biotin (M00123)
